Benzoxazinoid biosynthesis in alpha proteobacterium HIMB59
Subsystem of Path2Models BMID000000142319, a genome-scale metabolic model of alpha proteobacterium HIMB59. It holds 1 reaction and 1 gene.
The model assigns no subsystems; reactions are grouped by the KEGG pathway of their KEGG reaction, so a group may be only a fragment of its pathway. Arrows are two-way because the pipeline did not curate directions.

1. (1S,2R)-1-C-(indol-3-yl)glycerol 3-phosphate D-glyceraldehyde-3-phosphate-lyase, EC 4.1.2.8, 4.2.1.20
   indole + D-glyceraldehyde 3-phosphate ⇌ (1S,2R)-1-C-(indol-3-yl)glycerol 3-phosphate(2-)  (intracellular)
   Genes: HIMB59_00005970